One subsystem of blankName (JBiaggi/GECKO), a genome-scale metabolic model of Yarrowia lipolytica CLIB122: 127 reactions and 16 genes.

reaction | equation | compartment | EC | gene rule | PMID
acetyl-CoA C-acyltransferase (palmitoyl-CoA) | 3-oxooctadecanoyl-CoA [peroxisome] + CoA [peroxisome] + 0.808164 prot_Q05493 [cytoplasm] → acetyl-CoA [peroxisome] + palmitoyl-CoA [peroxisome] | several | - | YALI0E18568g | -
acyl-CoA oxidase (hexadecanoyl-CoA) | palmitoyl-CoA [peroxisome] + oxygen [peroxisome] + 0.277813 prot_O74936 [cytoplasm] → hydrogen peroxide [peroxisome] + hexadec-2-enoyl-CoA [peroxisome] | several | - | YALI0D24750g | -
acyl-CoA oxidase (decanoyl-CoA) | decanoyl-CoA [peroxisome] + oxygen [peroxisome] + 1.16639 prot_O74936 [cytoplasm] → hydrogen peroxide [peroxisome] + trans-dec-2-enoyl-CoA [peroxisome] | several | - | YALI0D24750g | -
acyl-CoA oxidase (dodecanoyl-CoA) | lauroyl-CoA [peroxisome] + oxygen [peroxisome] + 1.19967 prot_O74936 [cytoplasm] → hydrogen peroxide [peroxisome] + trans-dodec-2-enoyl-CoA [peroxisome] | several | - | YALI0D24750g | -
acyl-CoA oxidase (hexacosanoyl-CoA) | oxygen [peroxisome] + hexacosanoyl-CoA [peroxisome] + 1.37745 prot_O74936 [cytoplasm] → hydrogen peroxide [peroxisome] + trans-hexacos-2-enoyl-CoA [peroxisome] | several | - | YALI0D24750g | -
acyl-CoA oxidase (tetradecanoyl-CoA) | myristoyl-CoA [peroxisome] + oxygen [peroxisome] + 1.23056 prot_O74936 [cytoplasm] → hydrogen peroxide [peroxisome] + trans-tetradec-2-enoyl-CoA [peroxisome] | several | - | YALI0D24750g | -
fatty-acyl-CoA synthase (n-C16:0CoA) | 21 H+_p+1 + 7 malonyl-CoA + 14 NADPH + acetyl-CoA + 6.42353 prot_P34229 + 5.59487 prot_Q6CE16 → palmitoyl-CoA + 7 H2O + 14 NADP(+) + 7 CoA + 7 CO2 | cytoplasm | - | YALI0B15059g and YALI0B19382g | -
fatty-acyl-CoA synthase (n-C18:0CoA) | 24 H+_p+1 + 8 malonyl-CoA + 16 NADPH + acetyl-CoA + 6.42353 prot_P34229 + 5.59487 prot_Q6CE16 → stearoyl-CoA + 8 H2O + 16 NADP(+) + 8 CoA + 8 CO2 | cytoplasm | - | YALI0B15059g and YALI0B19382g | -
fatty-acid--CoA ligase (dodecanoate), ER membrane | ATP [endoplasmic reticulum membrane] + laurate [endoplasmic reticulum membrane] + CoA [endoplasmic reticulum membrane] + 0.824184 prot_Q6C8Q3 [cytoplasm] → lauroyl-CoA [endoplasmic reticulum membrane] + AMP [endoplasmic reticulum membrane] + diphosphate [endoplasmic reticulum membrane] | several | - | YALI0D17864g | -
fatty-acid--CoA ligase (tetradecanoate), ER membrane | ATP [endoplasmic reticulum membrane] + myristate [endoplasmic reticulum membrane] + CoA [endoplasmic reticulum membrane] + 0.824184 prot_Q6C8Q3 [cytoplasm] → myristoyl-CoA [endoplasmic reticulum membrane] + AMP [endoplasmic reticulum membrane] + diphosphate [endoplasmic reticulum membrane] | several | - | YALI0D17864g | -
fatty-acid--CoA ligase (hexadecanoate), ER membrane | ATP [endoplasmic reticulum membrane] + palmitate [endoplasmic reticulum membrane] + CoA [endoplasmic reticulum membrane] + 0.824184 prot_Q6C8Q3 [cytoplasm] → palmitoyl-CoA [endoplasmic reticulum membrane] + AMP [endoplasmic reticulum membrane] + diphosphate [endoplasmic reticulum membrane] | several | - | YALI0D17864g | -
fatty-acid--CoA ligase (hexadecenoate), ER membrane | ATP [endoplasmic reticulum membrane] + palmitoleate [endoplasmic reticulum membrane] + CoA [endoplasmic reticulum membrane] + 0.824184 prot_Q6C8Q3 [cytoplasm] → AMP [endoplasmic reticulum membrane] + palmitoleoyl-CoA [endoplasmic reticulum membrane] + diphosphate [endoplasmic reticulum membrane] | several | - | YALI0D17864g | -
fatty-acid--CoA ligase (octadecanoate), ER membrane | ATP [endoplasmic reticulum membrane] + stearate [endoplasmic reticulum membrane] + CoA [endoplasmic reticulum membrane] + 0.824184 prot_Q6C8Q3 [cytoplasm] → stearoyl-CoA [endoplasmic reticulum membrane] + AMP [endoplasmic reticulum membrane] + diphosphate [endoplasmic reticulum membrane] | several | - | YALI0D17864g | -
fatty-acid--CoA ligase (octadecenoate), ER membrane | ATP [endoplasmic reticulum membrane] + oleate [endoplasmic reticulum membrane] + CoA [endoplasmic reticulum membrane] + 0.824184 prot_Q6C8Q3 [cytoplasm] → AMP [endoplasmic reticulum membrane] + oleoyl-CoA [endoplasmic reticulum membrane] + diphosphate [endoplasmic reticulum membrane] | several | - | YALI0D17864g | -
fatty-acid--CoA ligase (dodecanoate), lipid particle | ATP [lipid particle] + laurate [lipid particle] + CoA [lipid particle] + 0.824184 prot_Q6C8Q3 [cytoplasm] → AMP [lipid particle] + lauroyl-CoA [lipid particle] + diphosphate [lipid particle] | several | - | YALI0D17864g | -
fatty-acid--CoA ligase (tetradecanoate), lipid particle | ATP [lipid particle] + myristate [lipid particle] + CoA [lipid particle] + 0.824184 prot_Q6C8Q3 [cytoplasm] → AMP [lipid particle] + myristoyl-CoA [lipid particle] + diphosphate [lipid particle] | several | - | YALI0D17864g | -
fatty-acid--CoA ligase (hexadecanoate), lipid particle | ATP [lipid particle] + palmitate [lipid particle] + CoA [lipid particle] + 0.824184 prot_Q6C8Q3 [cytoplasm] → AMP [lipid particle] + palmitoyl-CoA [lipid particle] + diphosphate [lipid particle] | several | - | YALI0D17864g | -
fatty-acid--CoA ligase (hexadecenoate), lipid particle | ATP [lipid particle] + palmitoleate [lipid particle] + CoA [lipid particle] + 0.824184 prot_Q6C8Q3 [cytoplasm] → AMP [lipid particle] + palmitoleoyl-CoA [lipid particle] + diphosphate [lipid particle] | several | - | YALI0D17864g | -
fatty-acid--CoA ligase (octadecanoate), lipid particle | ATP [lipid particle] + stearate [lipid particle] + CoA [lipid particle] + 0.824184 prot_Q6C8Q3 [cytoplasm] → AMP [lipid particle] + stearoyl-CoA [lipid particle] + diphosphate [lipid particle] | several | - | YALI0D17864g | -
fatty-acid--CoA ligase (octadecenoate), lipid particle | ATP [lipid particle] + oleate [lipid particle] + CoA [lipid particle] + 0.824184 prot_Q6C8Q3 [cytoplasm] → AMP [lipid particle] + oleoyl-CoA [lipid particle] + diphosphate [lipid particle] | several | - | YALI0D17864g | -
fatty-acid--CoA ligase (hexadecenoate), peroxisome | palmitoleate [peroxisome] + CoA [peroxisome] + ATP [peroxisome] + 15.7304 prot_Q6C5Q8 [cytoplasm] → palmitoleoyl-CoA [peroxisome] + AMP [peroxisome] + diphosphate [peroxisome] | several | - | YALI0E16016g | -
acyl-CoA oxidase (palmitoleoyl-CoA) | palmitoleoyl-CoA [peroxisome] + oxygen [peroxisome] + 2.32789 prot_O74935 [cytoplasm] → trans-2,cis-9-hexadecadienoyl-CoA [peroxisome] + hydrogen peroxide [peroxisome] | several | - | YALI0F10857g | -
2-enoyl-CoA hydratase (3-hydroxy-cis-hexadec-9-enoyl-CoA) | trans-2,cis-9-hexadecadienoyl-CoA [peroxisome] + H2O [peroxisome] + 0.375386 prot_F2Z6I5 [cytoplasm] → (R)-3-hydroxy-cis-hexadec-9-enoyl-CoA [peroxisome] | several | - | YALI0E15378g | -
3-hydroxyacyl-CoA dehydrogenase (3-oxo-cis-hexadec-9-enoyl-CoA) | NAD [peroxisome] + (R)-3-hydroxy-cis-hexadec-9-enoyl-CoA [peroxisome] + 0.375386 prot_F2Z6I5 [cytoplasm] → H+_p+1 [peroxisome] + NADH [peroxisome] + 3-oxo-cis-hexadec-9-enoyl-CoA [peroxisome] | several | - | YALI0E15378g | -
3-hydroxyacyl-CoA dehydrogenase (3-oxohexacosanoyl-CoA) (reversible) | H+_p+1 [peroxisome] + NADH [peroxisome] + 3-oxohexacosanoyl-CoA [peroxisome] + 1.8636 prot_F2Z6I5 [cytoplasm] → NAD [peroxisome] + (R)-3-hydroxyhexacosanoyl-CoA [peroxisome] | several | - | YALI0E15378g | -
3-hydroxyacyl-CoA dehydrogenase (3-oxohexacosanoyl-CoA) | NAD [peroxisome] + (R)-3-hydroxyhexacosanoyl-CoA [peroxisome] + 2.56365 prot_F2Z6I5 [cytoplasm] → H+_p+1 [peroxisome] + NADH [peroxisome] + 3-oxohexacosanoyl-CoA [peroxisome] | several | - | YALI0E15378g | -
2,4-dienoyl-CoA reductase (trans-2,trans-4-dodecadienoyl-CoA) | H+_p+1 [peroxisome] + trans-2,trans-4-dodecadienoyl-CoA [peroxisome] + NADPH [peroxisome] + 0.222468 prot_Q6CD80 [cytoplasm] → trans-dodec-3-enoyl-CoA [peroxisome] + NADP(+) [peroxisome] | several | - | YALI0C03003g | -
delta3,delta2-enoyl-CoA isomerase (trans-dodec-3-enoyl-CoA) | trans-dodec-3-enoyl-CoA [peroxisome] + 0.00182455 prot_Q6CF43 [cytoplasm] → trans-dodec-2-enoyl-CoA [peroxisome] | several | - | YALI0B10406g | -
2,4-dienoyl-CoA reductase (trans-2,trans-4-dodecadienoyl-CoA) | H+_p+1 [peroxisome] + trans-2,trans-4-dodecadienoyl-CoA [peroxisome] + NADPH [peroxisome] + 0.221501 prot_Q6CAL6 [cytoplasm] → trans-dodec-3-enoyl-CoA [peroxisome] + NADP(+) [peroxisome] | several | - | YALI0D01694g | -
2,4-dienoyl-CoA reductase (trans-2,trans-4-dodecadienoyl-CoA) | H+_p+1 [peroxisome] + trans-2,trans-4-dodecadienoyl-CoA [peroxisome] + NADPH [peroxisome] + 0.219026 prot_Q6C5X5 [cytoplasm] → trans-dodec-3-enoyl-CoA [peroxisome] + NADP(+) [peroxisome] | several | - | YALI0E14322g | -
2,4-dienoyl-CoA reductase (trans-2,trans-4-tetradecadienoyl-CoA) | H+_p+1 [peroxisome] + trans-2,trans-4-tetradecadienoyl-CoA [peroxisome] + NADPH [peroxisome] + 0.222468 prot_Q6CD80 [cytoplasm] → trans-tetradec-3-enoyl-CoA [peroxisome] + NADP(+) [peroxisome] | several | - | YALI0C03003g | -
delta3,delta2-enoyl-CoA isomerase (trans-tetradec-3-enoyl-CoA) | trans-tetradec-3-enoyl-CoA [peroxisome] + 0.00182455 prot_Q6CF43 [cytoplasm] → trans-tetradec-2-enoyl-CoA [peroxisome] | several | - | YALI0B10406g | -
2,4-dienoyl-CoA reductase (trans-2,trans-4-tetradecadienoyl-CoA) | H+_p+1 [peroxisome] + trans-2,trans-4-tetradecadienoyl-CoA [peroxisome] + NADPH [peroxisome] + 0.221501 prot_Q6CAL6 [cytoplasm] → trans-tetradec-3-enoyl-CoA [peroxisome] + NADP(+) [peroxisome] | several | - | YALI0D01694g | -
2,4-dienoyl-CoA reductase (trans-2,trans-4-tetradecadienoyl-CoA) | H+_p+1 [peroxisome] + trans-2,trans-4-tetradecadienoyl-CoA [peroxisome] + NADPH [peroxisome] + 0.219026 prot_Q6C5X5 [cytoplasm] → trans-tetradec-3-enoyl-CoA [peroxisome] + NADP(+) [peroxisome] | several | - | YALI0E14322g | -
acetyl-CoA C-acyltransferase (tetracosanoyl-CoA) | CoA [peroxisome] + 3-oxohexacosanoyl-CoA [peroxisome] + 1.86259 prot_Q05493 [cytoplasm] → acetyl-CoA [peroxisome] + tetracosanoyl-CoA [peroxisome] | several | - | YALI0E18568g | -
acyl-CoA oxidase (tetracosanoyl-CoA) | tetracosanoyl-CoA [peroxisome] + oxygen [peroxisome] + 2.40768 prot_O74935 [cytoplasm] → trans-tetracos-2-enoyl-CoA [peroxisome] + hydrogen peroxide [peroxisome] | several | - | YALI0F10857g | -
2-enoyl-CoA hydratase (3-hydroxytetracosanoyl-CoA) | trans-tetracos-2-enoyl-CoA [peroxisome] + H2O [peroxisome] + 0.375386 prot_F2Z6I5 [cytoplasm] → (R)-3-hydroxytetracosanoyl-CoA [peroxisome] | several | - | YALI0E15378g | -
3-hydroxyacyl-CoA dehydrogenase (3-oxotetracosanoyl-CoA) | NAD [peroxisome] + (R)-3-hydroxytetracosanoyl-CoA [peroxisome] + 2.52688 prot_F2Z6I5 [cytoplasm] → H+_p+1 [peroxisome] + NADH [peroxisome] + 3-oxotetracosanoyl-CoA [peroxisome] | several | - | YALI0E15378g | -
acetyl-CoA C-acyltransferase (docosanoyl-CoA) | 3-oxotetracosanoyl-CoA [peroxisome] + CoA [peroxisome] + 1.86259 prot_Q05493 [cytoplasm] → docosanoyl-CoA [peroxisome] + acetyl-CoA [peroxisome] | several | - | YALI0E18568g | -
acyl-CoA oxidase (docosanoyl-CoA) | docosanoyl-CoA [peroxisome] + oxygen [peroxisome] + 2.37506 prot_O74935 [cytoplasm] → trans-docos-2-enoyl-CoA [peroxisome] + hydrogen peroxide [peroxisome] | several | - | YALI0F10857g | -
2-enoyl-CoA hydratase (3-hydroxydocosanoyl-CoA) | trans-docos-2-enoyl-CoA [peroxisome] + H2O [peroxisome] + 2.85969 prot_F2Z6I5 [cytoplasm] → (R)-3-hydroxydocosanoyl-CoA [peroxisome] | several | - | YALI0E15378g | -
3-hydroxyacyl-CoA dehydrogenase (3-oxodocosanoyl-CoA) | NAD [peroxisome] + (R)-3-hydroxydocosanoyl-CoA [peroxisome] + 2.48774 prot_F2Z6I5 [cytoplasm] → H+_p+1 [peroxisome] + NADH [peroxisome] + 3-oxodocosanoyl-CoA [peroxisome] | several | - | YALI0E15378g | -
acetyl-CoA C-acyltransferase (icosanoyl-CoA) | 3-oxodocosanoyl-CoA [peroxisome] + CoA [peroxisome] + 1.86259 prot_Q05493 [cytoplasm] → icosanoyl-CoA [peroxisome] + acetyl-CoA [peroxisome] | several | - | YALI0E18568g | -
acyl-CoA oxidase (icosanoyl-CoA) | icosanoyl-CoA [peroxisome] + oxygen [peroxisome] + 2.3417 prot_O74935 [cytoplasm] → trans-icos-2-enoyl-CoA [peroxisome] + hydrogen peroxide [peroxisome] | several | - | YALI0F10857g | -
2-enoyl-CoA hydratase (3-hydroxyicosanoyl-CoA) | trans-icos-2-enoyl-CoA [peroxisome] + H2O [peroxisome] + 0.375386 prot_F2Z6I5 [cytoplasm] → (R)-3-hydroxyicosanoyl-CoA [peroxisome] | several | - | YALI0E15378g | -
3-hydroxyacyl-CoA dehydrogenase (3-oxoicosanoyl-CoA) | NAD [peroxisome] + (R)-3-hydroxyicosanoyl-CoA [peroxisome] + 2.44604 prot_F2Z6I5 [cytoplasm] → H+_p+1 [peroxisome] + NADH [peroxisome] + 3-oxoicosanoyl-CoA [peroxisome] | several | - | YALI0E15378g | -
acetyl-CoA C-acyltransferase (stearoyl-CoA) | 3-oxoicosanoyl-CoA [peroxisome] + CoA [peroxisome] + 1.86259 prot_Q05493 [cytoplasm] → acetyl-CoA [peroxisome] + stearoyl-CoA [peroxisome] | several | - | YALI0E18568g | -
acyl-CoA oxidase (octadecanoyl-CoA) | oxygen [peroxisome] + stearoyl-CoA [peroxisome] + 1.28613 prot_O74936 [cytoplasm] → hydrogen peroxide [peroxisome] + trans-octadec-2-enoyl-CoA [peroxisome] | several | - | YALI0D24750g | -
2-enoyl-CoA hydratase (3-hydroxyicosanoyl-CoA) | trans-icos-2-enoyl-CoA [peroxisome] + H2O [peroxisome] + 0.0586375 prot_Q6C203 [cytoplasm] → (R)-3-hydroxyicosanoyl-CoA [peroxisome] | several | - | YALI0F11935g | -
acyl-CoA oxidase (icosanoyl-CoA) | icosanoyl-CoA + oxygen → trans-icos-2-enoyl-CoA + hydrogen peroxide | peroxisome | - | YALI0D27654g | -
acyl-CoA oxidase (icosanoyl-CoA) | icosanoyl-CoA [peroxisome] + oxygen [peroxisome] + 2.40291 prot_F2Z630 [cytoplasm] → trans-icos-2-enoyl-CoA [peroxisome] + hydrogen peroxide [peroxisome] | several | - | YALI0C23859g | -
2-enoyl-CoA hydratase (3-hydroxydocosanoyl-CoA) | trans-docos-2-enoyl-CoA [peroxisome] + H2O [peroxisome] + 6.48121 prot_Q6C203 [cytoplasm] → (R)-3-hydroxydocosanoyl-CoA [peroxisome] | several | - | YALI0F11935g | -
acyl-CoA oxidase (docosanoyl-CoA) | docosanoyl-CoA + oxygen → trans-docos-2-enoyl-CoA + hydrogen peroxide | peroxisome | - | YALI0D27654g | -
acyl-CoA oxidase (docosanoyl-CoA) | docosanoyl-CoA [peroxisome] + oxygen [peroxisome] + 2.42403 prot_F2Z630 [cytoplasm] → trans-docos-2-enoyl-CoA [peroxisome] + hydrogen peroxide [peroxisome] | several | - | YALI0C23859g | -
2-enoyl-CoA hydratase (3-hydroxytetracosanoyl-CoA) | trans-tetracos-2-enoyl-CoA [peroxisome] + H2O [peroxisome] + 0.0586375 prot_Q6C203 [cytoplasm] → (R)-3-hydroxytetracosanoyl-CoA [peroxisome] | several | - | YALI0F11935g | -
acyl-CoA oxidase (tetracosanoyl-CoA) | tetracosanoyl-CoA + oxygen → trans-tetracos-2-enoyl-CoA + hydrogen peroxide | peroxisome | - | YALI0D27654g | -
acyl-CoA oxidase (tetracosanoyl-CoA) | tetracosanoyl-CoA [peroxisome] + oxygen [peroxisome] + 2.45445 prot_F2Z630 [cytoplasm] → trans-tetracos-2-enoyl-CoA [peroxisome] + hydrogen peroxide [peroxisome] | several | - | YALI0C23859g | -
acetyl-CoA C-acyltransferase (cis-tetradec-7-enoyl-CoA) | 3-oxo-cis-hexadec-9-enoyl-CoA [peroxisome] + CoA [peroxisome] + 1.86259 prot_Q05493 [cytoplasm] → cis-tetradec-7-enoyl-CoA [peroxisome] + acetyl-CoA [peroxisome] | several | - | YALI0E18568g | -
acyl-CoA oxidase (cis-tetradec-7-enoyl-CoA) | cis-tetradec-7-enoyl-CoA [peroxisome] + oxygen [peroxisome] + 2.54466 prot_O74935 [cytoplasm] → trans-2,cis-7-tetradecadienoyl-CoA [peroxisome] + hydrogen peroxide [peroxisome] | several | - | YALI0F10857g | -
2-enoyl-CoA hydratase (3-hydroxy-cis-tetradec-7-enoyl-CoA) | trans-2,cis-7-tetradecadienoyl-CoA [peroxisome] + H2O [peroxisome] + 0.375386 prot_F2Z6I5 [cytoplasm] → (R)-3-hydroxy-cis-tetradec-7-enoyl-CoA [peroxisome] | several | - | YALI0E15378g | -
3-hydroxyacyl-CoA dehydrogenase (3-oxo-cis-tetradec-7-enoyl-CoA) | NAD [peroxisome] + (R)-3-hydroxy-cis-tetradec-7-enoyl-CoA [peroxisome] + 0.375386 prot_F2Z6I5 [cytoplasm] → H+_p+1 [peroxisome] + NADH [peroxisome] + 3-oxo-cis-tetradec-7-enoyl-CoA [peroxisome] | several | - | YALI0E15378g | -
acetyl-CoA C-acyltransferase (cis-dodec-5-enoyl-CoA) | 3-oxo-cis-tetradec-7-enoyl-CoA [peroxisome] + CoA [peroxisome] + 1.86259 prot_Q05493 [cytoplasm] → cis-dodec-5-enoyl-CoA [peroxisome] + acetyl-CoA [peroxisome] | several | - | YALI0E18568g | -
acyl-CoA oxidase (cis-dodec-5-enoyl-CoA) | cis-dodec-5-enoyl-CoA [peroxisome] + oxygen [peroxisome] + 2.54466 prot_O74935 [cytoplasm] → trans-2,cis-5-dodecadienoyl-CoA [peroxisome] + hydrogen peroxide [peroxisome] | several | - | YALI0F10857g | -
2-enoyl-CoA hydratase (3-hydroxy-cis-dodec-5-enoyl-CoA) | trans-2,cis-5-dodecadienoyl-CoA [peroxisome] + H2O [peroxisome] + 0.375386 prot_F2Z6I5 [cytoplasm] → (R)-3-hydroxy-cis-dodec-5-enoyl-CoA [peroxisome] | several | - | YALI0E15378g | -
3-hydroxyacyl-CoA dehydrogenase (3-oxo-cis-dodec-5-enoyl-CoA) | NAD [peroxisome] + (R)-3-hydroxy-cis-dodec-5-enoyl-CoA [peroxisome] + 0.375386 prot_F2Z6I5 [cytoplasm] → H+_p+1 [peroxisome] + NADH [peroxisome] + 3-oxo-cis-dodec-5-enoyl-CoA [peroxisome] | several | - | YALI0E15378g | -
acetyl-CoA C-acyltransferase (cis-dec-3-enoyl-CoA) | 3-oxo-cis-dodec-5-enoyl-CoA [peroxisome] + CoA [peroxisome] + 1.86259 prot_Q05493 [cytoplasm] → cis-dec-3-enoyl-CoA [peroxisome] + acetyl-CoA [peroxisome] | several | - | YALI0E18568g | -
delta3,delta2-enoyl-CoA isomerase (cis-dec-3-enoyl-CoA) | cis-dec-3-enoyl-CoA [peroxisome] + 0.00182455 prot_Q6CF43 [cytoplasm] → trans-dec-2-enoyl-CoA [peroxisome] | several | - | YALI0B10406g | -
delta3,delta2-enoyl-CoA isomerase (trans-2,cis-5-dodecadienoyl-CoA) | trans-2,cis-5-dodecadienoyl-CoA [peroxisome] + 0.00182455 prot_Q6CF43 [cytoplasm] → trans-3,cis-5-dodecadienoyl-CoA [peroxisome] | several | - | YALI0B10406g | -
delta(3,5)-delta(2,4)-dienoyl-CoA isomerase (trans-3,cis-5-dodecadienoyl-CoA) | trans-3,cis-5-dodecadienoyl-CoA [peroxisome] + 0.00182455 prot_Q6CF43 [cytoplasm] → trans-2,trans-4-dodecadienoyl-CoA [peroxisome] | several | - | YALI0B10406g | -
acyl-CoA oxidase (cis-dodec-5-enoyl-CoA) | cis-dodec-5-enoyl-CoA + oxygen → trans-2,cis-5-dodecadienoyl-CoA + hydrogen peroxide | peroxisome | - | YALI0D27654g | -
acyl-CoA oxidase (cis-dodec-5-enoyl-CoA) | cis-dodec-5-enoyl-CoA [peroxisome] + oxygen [peroxisome] + 2.53363 prot_F2Z630 [cytoplasm] → trans-2,cis-5-dodecadienoyl-CoA [peroxisome] + hydrogen peroxide [peroxisome] | several | - | YALI0C23859g | -
acyl-CoA oxidase (cis-tetradec-7-enoyl-CoA) | cis-tetradec-7-enoyl-CoA + oxygen → trans-2,cis-7-tetradecadienoyl-CoA + hydrogen peroxide | peroxisome | - | YALI0D27654g | -
acyl-CoA oxidase (cis-tetradec-7-enoyl-CoA) | cis-tetradec-7-enoyl-CoA [peroxisome] + oxygen [peroxisome] + 2.53363 prot_F2Z630 [cytoplasm] → trans-2,cis-7-tetradecadienoyl-CoA [peroxisome] + hydrogen peroxide [peroxisome] | several | - | YALI0C23859g | -
acyl-CoA oxidase (palmitoleoyl-CoA) | palmitoleoyl-CoA + oxygen → trans-2,cis-9-hexadecadienoyl-CoA + hydrogen peroxide | peroxisome | - | YALI0D27654g | -
acyl-CoA oxidase (palmitoleoyl-CoA) | palmitoleoyl-CoA [peroxisome] + oxygen [peroxisome] + 2.37085 prot_F2Z630 [cytoplasm] → trans-2,cis-9-hexadecadienoyl-CoA [peroxisome] + hydrogen peroxide [peroxisome] | several | - | YALI0C23859g | -
fatty-acid--CoA ligase (octadecanoate), peroxisome | CoA [peroxisome] + ATP [peroxisome] + stearate [peroxisome] + 28.6162 prot_Q6C5Q8 [cytoplasm] → stearoyl-CoA [peroxisome] + AMP [peroxisome] + diphosphate [peroxisome] | several | - | YALI0E16016g | -
fatty-acid--CoA ligase (octadecenoate), peroxisome | oleate [peroxisome] + CoA [peroxisome] + ATP [peroxisome] + 26.5543 prot_Q6C5Q8 [cytoplasm] → oleoyl-CoA [peroxisome] + AMP [peroxisome] + diphosphate [peroxisome] | several | - | YALI0E16016g | -
acyl-CoA oxidase (oleoyl-CoA) | oleoyl-CoA [peroxisome] + oxygen [peroxisome] + 2.36514 prot_O74935 [cytoplasm] → trans-2,cis-9-octadecadienoyl-CoA [peroxisome] + hydrogen peroxide [peroxisome] | several | - | YALI0F10857g | -
2-enoyl-CoA hydratase (3-hydroxy-cis-octadec-9-enoyl-CoA) | trans-2,cis-9-octadecadienoyl-CoA [peroxisome] + H2O [peroxisome] + 0.375386 prot_F2Z6I5 [cytoplasm] → (R)-3-hydroxy-cis-octadec-9-enoyl-CoA [peroxisome] | several | - | YALI0E15378g | -
3-hydroxyacyl-CoA dehydrogenase (3-oxo-cis-octadec-9-enoyl-CoA) | NAD [peroxisome] + (R)-3-hydroxy-cis-octadec-9-enoyl-CoA [peroxisome] + 0.375386 prot_F2Z6I5 [cytoplasm] → H+_p+1 [peroxisome] + NADH [peroxisome] + 3-oxo-cis-octadec-9-enoyl-CoA [peroxisome] | several | - | YALI0E15378g | -
acetyl-CoA C-acyltransferase (cis-hexadec-7-enoyl-CoA) | 3-oxo-cis-octadec-9-enoyl-CoA [peroxisome] + CoA [peroxisome] + 1.86259 prot_Q05493 [cytoplasm] → cis-hexadec-7-enoyl-CoA [peroxisome] + acetyl-CoA [peroxisome] | several | - | YALI0E18568g | -
acyl-CoA oxidase (cis-hexadec-7-enoyl-CoA) | cis-hexadec-7-enoyl-CoA [peroxisome] + oxygen [peroxisome] + 2.88902 prot_O74935 [cytoplasm] → trans-2,cis-7-hexadecadienoyl-CoA [peroxisome] + hydrogen peroxide [peroxisome] | several | - | YALI0F10857g | -
2-enoyl-CoA hydratase (3-hydroxy-cis-hexadec-7-enoyl-CoA) | trans-2,cis-7-hexadecadienoyl-CoA [peroxisome] + H2O [peroxisome] + 0.375386 prot_F2Z6I5 [cytoplasm] → (R)-3-hydroxy-cis-hexadec-7-enoyl-CoA [peroxisome] | several | - | YALI0E15378g | -
3-hydroxyacyl-CoA dehydrogenase (3-oxo-cis-hexadec-7-enoyl-CoA) | NAD [peroxisome] + (R)-3-hydroxy-cis-hexadec-7-enoyl-CoA [peroxisome] + 0.375386 prot_F2Z6I5 [cytoplasm] → H+_p+1 [peroxisome] + NADH [peroxisome] + 3-oxo-cis-hexadec-7-enoyl-CoA [peroxisome] | several | - | YALI0E15378g | -
acetyl-CoA C-acyltransferase (cis-tetradec-5-enoyl-CoA) | 3-oxo-cis-hexadec-7-enoyl-CoA [peroxisome] + CoA [peroxisome] + 1.86259 prot_Q05493 [cytoplasm] → cis-tetradec-5-enoyl-CoA [peroxisome] + acetyl-CoA [peroxisome] | several | - | YALI0E18568g | -
acyl-CoA oxidase (cis-tetradec-5-enoyl-CoA) | cis-tetradec-5-enoyl-CoA [peroxisome] + oxygen [peroxisome] + 2.28537 prot_O74935 [cytoplasm] → trans-2,cis-5-tetradecadienoyl-CoA [peroxisome] + hydrogen peroxide [peroxisome] | several | - | YALI0F10857g | -
2-enoyl-CoA hydratase (3-hydroxy-cis-tetradec-5-enoyl-CoA) | trans-2,cis-5-tetradecadienoyl-CoA [peroxisome] + H2O [peroxisome] + 0.375386 prot_F2Z6I5 [cytoplasm] → (R)-3-hydroxy-cis-tetradec-5-enoyl-CoA [peroxisome] | several | - | YALI0E15378g | -
3-hydroxyacyl-CoA dehydrogenase (3-oxo-cis-tetradec-5-enoyl-CoA) | NAD [peroxisome] + (R)-3-hydroxy-cis-tetradec-5-enoyl-CoA [peroxisome] + 0.375386 prot_F2Z6I5 [cytoplasm] → H+_p+1 [peroxisome] + NADH [peroxisome] + 3-oxo-cis-tetradec-5-enoyl-CoA [peroxisome] | several | - | YALI0E15378g | -
acetyl-CoA C-acyltransferase (cis-dodec-3-enoyl-CoA) | 3-oxo-cis-tetradec-5-enoyl-CoA [peroxisome] + CoA [peroxisome] + 1.86259 prot_Q05493 [cytoplasm] → cis-dodec-3-enoyl-CoA [peroxisome] + acetyl-CoA [peroxisome] | several | - | YALI0E18568g | -
delta3,delta2-enoyl-CoA isomerase (cis-dodec-3-enoyl-CoA) | cis-dodec-3-enoyl-CoA [peroxisome] + 0.881071 prot_Q6CF43 [cytoplasm] → trans-dodec-2-enoyl-CoA [peroxisome] | several | - | YALI0B10406g | -
delta3,delta2-enoyl-CoA isomerase (trans-2,cis-5-tetradecadienoyl-CoA) | trans-2,cis-5-tetradecadienoyl-CoA [peroxisome] + 0.00182455 prot_Q6CF43 [cytoplasm] → trans-3,cis-5-tetradecadienoyl-CoA [peroxisome] | several | - | YALI0B10406g | -
delta(3,5)-delta(2,4)-dienoyl-CoA isomerase (trans-3,cis-5-tetradecadienoyl-CoA) | trans-3,cis-5-tetradecadienoyl-CoA [peroxisome] + 0.00182455 prot_Q6CF43 [cytoplasm] → trans-2,trans-4-tetradecadienoyl-CoA [peroxisome] | several | - | YALI0B10406g | -
acyl-CoA oxidase (cis-tetradec-5-enoyl-CoA) | cis-tetradec-5-enoyl-CoA + oxygen → trans-2,cis-5-tetradecadienoyl-CoA + hydrogen peroxide | peroxisome | - | YALI0D27654g | -
acyl-CoA oxidase (cis-tetradec-5-enoyl-CoA) | cis-tetradec-5-enoyl-CoA [peroxisome] + oxygen [peroxisome] + 2.34025 prot_F2Z630 [cytoplasm] → trans-2,cis-5-tetradecadienoyl-CoA [peroxisome] + hydrogen peroxide [peroxisome] | several | - | YALI0C23859g | -
acyl-CoA oxidase (cis-hexadec-7-enoyl-CoA) | cis-hexadec-7-enoyl-CoA + oxygen → trans-2,cis-7-hexadecadienoyl-CoA + hydrogen peroxide | peroxisome | - | YALI0D27654g | -
acyl-CoA oxidase (cis-hexadec-7-enoyl-CoA) | cis-hexadec-7-enoyl-CoA [peroxisome] + oxygen [peroxisome] + 2.90487 prot_F2Z630 [cytoplasm] → trans-2,cis-7-hexadecadienoyl-CoA [peroxisome] + hydrogen peroxide [peroxisome] | several | - | YALI0C23859g | -
acyl-CoA oxidase (oleoyl-CoA) | oleoyl-CoA + oxygen → trans-2,cis-9-octadecadienoyl-CoA + hydrogen peroxide | peroxisome | - | YALI0D27654g | -
acyl-CoA oxidase (oleoyl-CoA) | oleoyl-CoA [peroxisome] + oxygen [peroxisome] + 2.39529 prot_F2Z630 [cytoplasm] → trans-2,cis-9-octadecadienoyl-CoA [peroxisome] + hydrogen peroxide [peroxisome] | several | - | YALI0C23859g | -
fatty-acid--CoA ligase (arachidate), cell envelope | CoA [cell envelope] + arachidate [cell envelope] + ATP [cell envelope] + 0.824184 prot_Q6C8Q3 [cytoplasm] → AMP [cell envelope] + diphosphate [cell envelope] + icosanoyl-CoA [cell envelope] | several | - | YALI0D17864g | -
fatty-acid--CoA ligase (behenate), cell envelope | CoA [cell envelope] + behenate [cell envelope] + ATP [cell envelope] + 0.824184 prot_Q6C8Q3 [cytoplasm] → AMP [cell envelope] + diphosphate [cell envelope] + docosanoyl-CoA [cell envelope] | several | - | YALI0D17864g | -
fatty-acid--CoA ligase (lignoceric acid), cell envelope | CoA [cell envelope] + lignoceric acid [cell envelope] + ATP [cell envelope] + 0.824184 prot_Q6C8Q3 [cytoplasm] → AMP [cell envelope] + diphosphate [cell envelope] + tetracosanoyl-CoA [cell envelope] | several | - | YALI0D17864g | -
fatty-acid--CoA ligase (cerotic acid), cell envelope | CoA [cell envelope] + cerotic acid [cell envelope] + ATP [cell envelope] + 0.824184 prot_Q6C8Q3 [cytoplasm] → AMP [cell envelope] + diphosphate [cell envelope] + hexacosanoyl-CoA [cell envelope] | several | - | YALI0D17864g | -
fatty-acid--CoA ligase (behenate), ER membrane | ATP [endoplasmic reticulum membrane] + behenate [endoplasmic reticulum membrane] + CoA [endoplasmic reticulum membrane] + 0.824184 prot_Q6C8Q3 [cytoplasm] → docosanoyl-CoA [endoplasmic reticulum membrane] + AMP [endoplasmic reticulum membrane] + diphosphate [endoplasmic reticulum membrane] | several | - | YALI0D17864g | -
fatty-acid--CoA ligase (lignoceric acid), ER membrane | ATP [endoplasmic reticulum membrane] + lignoceric acid [endoplasmic reticulum membrane] + CoA [endoplasmic reticulum membrane] + 0.824184 prot_Q6C8Q3 [cytoplasm] → tetracosanoyl-CoA [endoplasmic reticulum membrane] + AMP [endoplasmic reticulum membrane] + diphosphate [endoplasmic reticulum membrane] | several | - | YALI0D17864g | -
fatty-acid--CoA ligase (cerotic acid), ER membrane | ATP [endoplasmic reticulum membrane] + cerotic acid [endoplasmic reticulum membrane] + CoA [endoplasmic reticulum membrane] + 0.824184 prot_Q6C8Q3 [cytoplasm] → hexacosanoyl-CoA [endoplasmic reticulum membrane] + AMP [endoplasmic reticulum membrane] + diphosphate [endoplasmic reticulum membrane] | several | - | YALI0D17864g | -
fatty-acid--CoA ligase (behenate), lipid particle | ATP [lipid particle] + behenate [lipid particle] + CoA [lipid particle] + 0.824184 prot_Q6C8Q3 [cytoplasm] → AMP [lipid particle] + docosanoyl-CoA [lipid particle] + diphosphate [lipid particle] | several | - | YALI0D17864g | -
fatty-acid--CoA ligase (lignoceric acid), lipid particle | ATP [lipid particle] + lignoceric acid [lipid particle] + CoA [lipid particle] + 0.824184 prot_Q6C8Q3 [cytoplasm] → AMP [lipid particle] + tetracosanoyl-CoA [lipid particle] + diphosphate [lipid particle] | several | - | YALI0D17864g | -
fatty-acid--CoA ligase (cerotic acid), lipid particle | ATP [lipid particle] + cerotic acid [lipid particle] + CoA [lipid particle] + 0.824184 prot_Q6C8Q3 [cytoplasm] → AMP [lipid particle] + hexacosanoyl-CoA [lipid particle] + diphosphate [lipid particle] | several | - | YALI0D17864g | -
acyl-CoA oxidase (octanoyl-CoA) | octanoyl-CoA [peroxisome] + oxygen [peroxisome] + 1.12581 prot_O74936 [cytoplasm] → trans-oct-2-enoyl-CoA [peroxisome] + hydrogen peroxide [peroxisome] | several | - | YALI0D24750g | -
2-enoyl-CoA hydratase (3-hydroxyoctanoyl-CoA) | trans-oct-2-enoyl-CoA [peroxisome] + H2O [peroxisome] + 1.93678 prot_F2Z6I5 [cytoplasm] → (R)-3-hydroxyoctanoyl-CoA [peroxisome] | several | - | YALI0E15378g | -
3-hydroxyacyl-CoA dehydrogenase (3-oxooctanoyl-CoA) | NAD [peroxisome] + (R)-3-hydroxyoctanoyl-CoA [peroxisome] + 2.12462 prot_F2Z6I5 [cytoplasm] → H+_p+1 [peroxisome] + NADH [peroxisome] + 3-oxooctanoyl-CoA [peroxisome] | several | - | YALI0E15378g | -
acetyl-CoA C-acyltransferase (hexanoyl-CoA) | 3-oxooctanoyl-CoA [peroxisome] + CoA [peroxisome] + 1.86259 prot_Q05493 [cytoplasm] → hexanoyl-CoA [peroxisome] + acetyl-CoA [peroxisome] | several | - | YALI0E18568g | -
acyl-CoA oxidase (hexanoyl-CoA) | hexanoyl-CoA [peroxisome] + oxygen [peroxisome] + 1.07851 prot_O74936 [cytoplasm] → trans-hex-2-enoyl-CoA [peroxisome] + hydrogen peroxide [peroxisome] | several | - | YALI0D24750g | -
2-enoyl-CoA hydratase (3-hydroxyhexanoyl-CoA) | trans-hex-2-enoyl-CoA [peroxisome] + H2O [peroxisome] + 1.88448 prot_F2Z6I5 [cytoplasm] → (R)-3-hydroxyhexanoyl-CoA [peroxisome] | several | - | YALI0E15378g | -
3-hydroxyacyl-CoA dehydrogenase (3-oxohexanoyl-CoA) | NAD [peroxisome] + (R)-3-hydroxyhexanoyl-CoA [peroxisome] + 2.76748 prot_F2Z6I5 [cytoplasm] → H+_p+1 [peroxisome] + NADH [peroxisome] + 3-oxohexanoyl-CoA [peroxisome] | several | - | YALI0E15378g | -
acetyl-CoA C-acyltransferase (butanoyl-CoA) | 3-oxohexanoyl-CoA [peroxisome] + CoA [peroxisome] + 1.86259 prot_Q05493 [cytoplasm] → butanoyl-CoA [peroxisome] + acetyl-CoA [peroxisome] | several | - | YALI0E18568g | -
acyl-CoA oxidase (butanoyl-CoA) | butanoyl-CoA [peroxisome] + oxygen [peroxisome] + 1.03391 prot_O74936 [cytoplasm] → trans-but-2-enoyl-CoA [peroxisome] + hydrogen peroxide [peroxisome] | several | - | YALI0D24750g | -
2-enoyl-CoA hydratase (3-hydroxybutanoyl-CoA) | trans-but-2-enoyl-CoA [peroxisome] + H2O [peroxisome] + 1.53565 prot_F2Z6I5 [cytoplasm] → (R)-3-hydroxybutanoyl-CoA [peroxisome] | several | - | YALI0E15378g | -
3-hydroxyacyl-CoA dehydrogenase (3-oxobutanoyl-CoA) | NAD [peroxisome] + (R)-3-hydroxybutanoyl-CoA [peroxisome] + 2.11097 prot_F2Z6I5 [cytoplasm] → H+_p+1 [peroxisome] + NADH [peroxisome] + acetoacetyl-CoA [peroxisome] | several | - | YALI0E15378g | -
acetyl-CoA C-acyltransferase (acetyl-CoA) | acetoacetyl-CoA [peroxisome] + CoA [peroxisome] + 0.808164 prot_Q05493 [cytoplasm] → 2 acetyl-CoA [peroxisome] | several | - | YALI0E18568g | -
acyl-CoA oxidase (butanoyl-CoA) | butanoyl-CoA + oxygen → trans-but-2-enoyl-CoA + hydrogen peroxide | peroxisome | - | YALI0D27654g | -
acyl-CoA oxidase (butanoyl-CoA) | butanoyl-CoA [peroxisome] + oxygen [peroxisome] + 2.17278 prot_F2Z630 [cytoplasm] → trans-but-2-enoyl-CoA [peroxisome] + hydrogen peroxide [peroxisome] | several | - | YALI0C23859g | -
acyl-CoA oxidase (hexanoyl-CoA) | hexanoyl-CoA + oxygen → trans-hex-2-enoyl-CoA + hydrogen peroxide | peroxisome | - | YALI0D27654g | -
acyl-CoA oxidase (hexanoyl-CoA) | hexanoyl-CoA [peroxisome] + oxygen [peroxisome] + 2.19518 prot_F2Z630 [cytoplasm] → trans-hex-2-enoyl-CoA [peroxisome] + hydrogen peroxide [peroxisome] | several | - | YALI0C23859g | -
acyl-CoA oxidase (octanoyl-CoA) | octanoyl-CoA + oxygen → trans-oct-2-enoyl-CoA + hydrogen peroxide | peroxisome | - | YALI0D27654g | -
acyl-CoA oxidase (octanoyl-CoA) | octanoyl-CoA [peroxisome] + oxygen [peroxisome] + 2.23341 prot_F2Z630 [cytoplasm] → trans-oct-2-enoyl-CoA [peroxisome] + hydrogen peroxide [peroxisome] | several | - | YALI0C23859g | -
glutaryl-CoA dehydrogenase | glutaryl-CoA [mitochondrion] + FAD [mitochondrion] + 0.954209 prot_Q6C0L1 [cytoplasm] → crotonoyl-CoA [mitochondrion] + CO2 [mitochondrion] + FADH2 [mitochondrion] | several | - | YALI0F23749g | -

Genes: YALI0E18568g, YALI0D24750g, YALI0B15059g, YALI0B19382g, YALI0D17864g, YALI0E16016g, YALI0D27654g, YALI0C23859g, YALI0F10857g, YALI0E15378g, YALI0F11935g, YALI0B10406g, YALI0C03003g, YALI0D01694g, YALI0E14322g, YALI0F23749g

Subsystem: Fatty acid degradation